# Cardiolipin Biosynthesis CL(i-13:0/a-21:0/i-22:0/a-15:0) (SMP0056526, PW057444)

Organism: Homo sapiens
Category: Disease

## Reactions and transport
1. NADH + Dihydroxyacetone phosphate + Hydrogen Ion => NAD + Glycerol 3-phosphate; enzyme: Glycerol-3-phosphate dehydrogenase [NAD(+)], cytoplasmic (GPD1)
2. Isotridecanoyl-CoA + Glycerol 3-phosphate => Coenzyme A + LPA(i-13:0/0:0); enzyme: Glycerol-3-phosphate acyltransferase 1, mitochondrial (GPAM)
3. LPA(i-13:0/0:0) + Anteisoheneicosanoyl-CoA => Coenzyme A + PA(i-13:0/a-21:0); enzyme: 1-acyl-sn-glycerol-3-phosphate acyltransferase epsilon (AGPAT5)
4. Cytidine triphosphate + PA(i-13:0/a-21:0) => Pyrophosphate + CDP-DG(i-13:0/a-21:0); enzyme: Phosphatidate cytidylyltransferase 2 (CDS2); EC 2.7.7.41
5. CDP-DG(i-13:0/a-21:0) + Glycerol 3-phosphate => Cytidine monophosphate + PGP(i-13:0/a-21:0); enzyme: CDP-diacylglycerol--glycerol-3-phosphate 3-phosphatidyltransferase, mitochondrial (PGS1); EC 2.7.8.5
6. PGP(i-13:0/a-21:0) + Water => PG(i-13:0/a-21:0) + Phosphate; enzyme: Phosphatidylglycerophosphatase and protein-tyrosine phosphatase 1 (PTPMT1)
7. CDP-DG(i-22:0/a-15:0) + PG(i-13:0/a-21:0) => Cytidine monophosphate + CL(i-13:0/a-21:0/i-22:0/a-15:0); enzyme: Cardiolipin synthase (CRLS1)

## Linked pathways
Glycolysis via Dihydroxyacetone phosphate

## Proteins
Phosphatidate cytidylyltransferase 2 (CDS2, O95674); Cardiolipin synthase (CRLS1, Q9UJA2); CDP-diacylglycerol--glycerol-3-phosphate 3-phosphatidyltransferase, mitochondrial (PGS1, Q32NB8); Glycerol-3-phosphate acyltransferase 1, mitochondrial (GPAM, Q9HCL2); Glycerol-3-phosphate dehydrogenase [NAD(+)], cytoplasmic (GPD1, P21695); Phosphatidylglycerophosphatase and protein-tyrosine phosphatase 1 (PTPMT1, Q8WUK0); 1-acyl-sn-glycerol-3-phosphate acyltransferase epsilon (AGPAT5, Q9NUQ2)

## Metabolites
Anteisoheneicosanoyl-CoA; CDP-DG(i-13:0/a-21:0); CDP-DG(i-22:0/a-15:0); CL(i-13:0/a-21:0/i-22:0/a-15:0); Coenzyme A; Cytidine monophosphate; Cytidine triphosphate; Dihydroxyacetone phosphate; Glycerol 3-phosphate; Hydrogen Ion; Isotridecanoyl-CoA; LPA(i-13:0/0:0); NAD; NADH; PA(i-13:0/a-21:0); PG(i-13:0/a-21:0); PGP(i-13:0/a-21:0); Phosphate; Pyrophosphate; Water

## Description
Cardiolipin (CL) is an important component of the inner mitochondrial membrane where it constitutes about 20% of the total lipid composition. It is essential for the optimal function of numerous enzymes that are involved in mitochondrial energy metabolism. (Wikipedia) Cardiolipin biosynthesis occurs mainly in the mitochondria, but there also exists an alternative synthesis route for CDP-diacylglycerol that takes place in the endoplasmic reticulum. This second route may supplement this pathway. All membrane-localized enzymes are coloured dark green in the image. First, dihydroxyacetone phosphate (or glycerone phosphate) from glycolysis is used by the cytosolic enzyme glycerol-3-phosphate dehydrogenase [NAD(+)] to synthesize sn-glycerol 3-phosphate. Second, the mitochondrial outer membrane enzyme glycerol-3-phosphate acyltransferase esterifies an acyl-group to the sn-1 position of sn-glycerol 3-phosphate to form 1-acyl-sn-glycerol 3-phosphate (lysophosphatidic acid or LPA). Third, the enzyme 1-acyl-sn-glycerol-3-phosphate acyltransferase converts LPA into phosphatidic acid (PA or 1,2-diacyl-sn-glycerol 3-phosphate) by esterifying an acyl-group to the sn-2 position of the glycerol backbone. PA is then transferred to the inner mitochondrial membrane to continue cardiolipin synthesis. Fourth, magnesium-dependent phosphatidate cytidylyltransferase catalyzes the conversion of PA into CDP-diacylglycerol. Fifth, CDP-diacylglycerol--glycerol-3-phosphate 3-phosphatidyltransferase synthesizes phosphatidylglycerophosphate (PGP). Sixth, phosphatidylglycerophosphatase and protein-tyrosine phosphatase dephosphorylates PGP to form phosphatidylglycerol (PG). Last, cardiolipin synthase catalyzes the synthesis of cardiolipin by transferring a phosphatidyl group from a second CDP-diacylglycerol to PG. It requires a divalent metal cation cofactor. Newly synthesized cardiolipins undergo remodeling, a process carried out by the enzyme tafazzin. A mutated tafazzin gene disrupts this post-synthetic remodeling and causes Barth syndrome (BTHS), an X-linked human disease (PMID: 16973164). BTHS patients seem to lack acyl specificity and consequently, many potential cardiolipin species can exist (PMID: 16226238).

## References
PMID 16678169, PMID 21173190, PMID 22409430, PMID 18238778, PMID 16460752, PMID 24549054, PMID 7772607, PMID 14702039, PMID 17974005